Aminosugar metabolism in Staphylococcus aureus subsp aureus IS 189
Subsystem of AGORA2 Staphylococcus aureus subsp aureus IS 189, a genome-scale metabolic model of Staphylococcus aureus subsp aureus IS 189, version 2.01. It holds 13 reactions and 16 genes.

- N-acetylneuraminate -> N-acetyl-D-mannosamine + Pyruvate in the cytosol. N-Acetylneuraminate lyase (EC 4.1.3.3), encoded by IS189_2862.
- N-acetyl-D-mannosamine + ATP -> N-acetyl-D-mannosamine 6-phosphate(2-) + ADP + H+ in the cytosol. N-Acetyl-D-Mannosamine Kinase (EC 2.7.1.60), encoded by IS189_2861.
- N-acetyl-D-mannosamine 6-phosphate(2-) <-> N-acetyl-D-glucosamine 6-phosphate(2-) in the cytosol. N-acetylmannosamine 6-phosphate epimerase (EC 5.1.3.9), encoded by IS189_2859.
- N-acetyl-D-glucosamine 6-phosphate(2-) + H2O -> Acetate + D-Glucosamine 6-phosphate in the cytosol. N-Acetylglucosamine-6-Phosphate Deacetylase (EC 3.5.1.25), encoded by IS189_0370.
- D-Glucosamine 6-phosphate + H2O -> D-Fructose 6-phosphate + Ammonium in the cytosol. Glucosamine-6-Phosphate Deaminase (EC 3.5.99.6), encoded by IS189_1931.
- D-Fructose 6-phosphate + L-glutamine -> D-Glucosamine 6-phosphate + L-glutamate in the cytosol. Glutamine-Fructose-6-Phosphate Transaminase (EC 2.6.1.16), encoded by 904787.3.3076.peg.
- H2O + UDP-N-acetyl-alpha-D-glucosamine(2-) <-> N-acetyl-D-mannosamine + H+ + UDP in the cytosol. UDP-N-acetyl-D-glucosamine 2-epimerase (Hydrolysis) (EC 3.2.1.183, 5.1.3.14, 5.1.3.7), encoded by IS189_1982 or IS189_0549 or IS189_0558.
- N-Acetyl-D-glucosamine 1-phosphate + H+ + UTP -> Diphosphate + UDP-N-acetyl-alpha-D-glucosamine(2-) in the cytosol. UDP-N-Acetylglucosamine Diphosphorylase (EC 2.7.7.23), encoded by 904787.3.853_5_4.peg.
- UDP-N-acetyl-alpha-D-glucosamine(2-) <-> UDP-N-acetyl-D-mannosamine in the cytosol. UDP-N-acetylglucosamine 2-epimerase (EC 5.1.3.14), encoded by IS189_1982 or IS189_0549 or IS189_0558.
- UDP-N-acetyl-D-mannosamine + Undecaprenyl diphospho N-acetyl-glucosamine <-> N-Acetyl-beta-D-mannosaminyl-1,4-N-acetyl-D- glucosaminyldiphosphoundecaprenol + H+ + UDP in the cytosol. beta-1,4-N-acetylmannosaminyltransferase (EC 2.4.1.187), encoded by IS189_1854.
- H2O + 2 NAD+ + UDP-N-acetyl-D-mannosamine -> 3 H+ + 2 NADH + UDP-N-acetyl-D-mannosaminouronate in the cytosol. UDP-N-acetyl-D-mannosamine oxidoreductase (EC 1.1.1.336), encoded by IS189_0550.
- UDP-N-acetyl-alpha-D-glucosamine(2-) <-> UDP-N-acetyl-D-galactosamine(2-) in the cytosol. UDP-N-Acetylglucosamine 4-Epimerase (EC 5.1.3.7), encoded by IS189_0551 or IS189_0585.
- Phosphoenolpyruvate + UDP-N-acetyl-alpha-D-glucosamine(2-) <-> phosphate + UDP-N-acetyl-3-O-(1-carboxyvinyl)-D-glucosamine in the cytosol. UDP-N-acetylglucosamine 1-carboxyvinyltransferase (EC 2.5.1.7), encoded by IS189_1995 or IS189_1971.

Genes: IS189_2862, IS189_0370, IS189_2859, IS189_2861, IS189_1931, 904787.3.3076.peg, IS189_1854, IS189_0550, IS189_1982, IS189_0549, IS189_0558, IS189_0551, IS189_0585, IS189_1995, IS189_1971, 904787.3.853_5_4.peg